One subsystem of AGORA2 Ureaplasma parvum serovar 1 str ATCC 27813, a genome-scale metabolic model of Ureaplasma parvum serovar 1 str ATCC 27813, version 2.01: 4 reactions and 3 genes.

1. Cytidine Deaminase, EC 3.5.4.5
   Cytidine + Water + proton -> Ammonium + Uridine  (cytosol)
   Genes: g.1887.peg.456 or g.1887.peg.107
   Rhea 16072; KEGG R01878; MetaNetX MNXR97039

2. dCTP aminohydrolase (dUMP-forming)
   dCTP + 2 Water -> dUMP + Ammonium + Diphosphate  (cytosol)
   Genes: g.1887.peg.456
   MetaNetX MNXR93919

3. Deoxycytidine Deaminase, EC 3.5.4.5
   Deoxycytidine + Water + proton -> Deoxyuridine + Ammonium  (cytosol)
   Genes: g.1887.peg.456 or g.1887.peg.107
   Rhea 13436; KEGG R02485; MetaNetX MNXR97207

4. Thymidine Phosphorylase, EC 2.4.2.2, 2.4.2.4
   hydrogenphosphate + Thymidine <-> 2-Deoxy-D-ribose 1-phosphate + Thymine  (cytosol)
   Genes: g.1887.peg.76
   KEGG R01570; MetaNetX MNXR104887

Genes: g.1887.peg.456, g.1887.peg.107, g.1887.peg.76

Subsystem: Pyrimidine catabolism